Glycolysis / Gluconeogenesis in an organism or community that the file does not name
Subsystem of bin12.fa_assembly.RAST.mdl (vicru93/Community-scale-metabolic-modelling-in-AD), a genome-scale metabolic model of an organism or community that the file does not name. It holds 6 reactions and 6 genes.
The model file names no subsystems; reactions are grouped by the subsystem or pathway that their identifiers have in BiGG, VMH, KEGG or MetaCyc, so a group may be only a fragment of its pathway.

1. Acetate:CoA ligase (ADP-forming), EC 6.2.1.13
   ADP + Phosphate + Acetyl-CoA -> ATP + CoA + Acetate  (cytosol)
   Genes: bin12.fa_assembly.RAST.CDS.630_mRNA and bin12.fa_assembly.RAST.CDS.630
   Rhea 15084; KEGG R00229; MetaNetX MNXR106436

2. ATP:pyruvate 2-O-phosphotransferase, EC 2.7.1.40
   ADP + Phosphoenolpyruvate + H+ -> ATP + Pyruvate  (cytosol)
   Genes: bin12.fa_assembly.RAST.CDS.381_mRNA and bin12.fa_assembly.RAST.CDS.381
   Rhea 18160; KEGG R00200; MetaNetX MNXR103371

3. pyruvate:thiamin diphosphate acetaldehydetransferase (decarboxylating), EC 2.2.1.6, 4.1.1.1, 1.2.4.1
   Pyruvate + TPP + H+ -> CO2 + 2-Hydroxyethyl-ThPP  (cytosol)
   KEGG R00014; MetaNetX MNXR102428

4. rxn00544, EC 4.1.1.1
   2-Hydroxyethyl-ThPP -> Acetaldehyde + TPP  (cytosol)
   KEGG R00755; MetaNetX MNXR102421

5. 2-Phospho-D-glycerate 2,3-phosphomutase, EC 5.4.2.12, 5.4.2.11, 5.4.2.1
   2-Phospho-D-glycerate <-> 3-Phosphoglycerate  (cytosol)
   Genes: bin12.fa_assembly.RAST.CDS.340 and bin12.fa_assembly.RAST.CDS.340_mRNA
   Rhea 15904; KEGG R01518; MetaNetX MNXR133115, MNXR102547

6. D-glyceraldehyde-3-phosphate aldose-ketose-isomerase, EC 5.3.1.1
   Glyceraldehyde3-phosphate -> Glycerone-phosphate  (cytosol)
   Rhea 18588; KEGG R01015; MetaNetX MNXR104918

Genes: bin12.fa_assembly.RAST.CDS.630_mRNA, bin12.fa_assembly.RAST.CDS.630, bin12.fa_assembly.RAST.CDS.381_mRNA, bin12.fa_assembly.RAST.CDS.381, bin12.fa_assembly.RAST.CDS.340, bin12.fa_assembly.RAST.CDS.340_mRNA